Alanine, aspartate and glutamate metabolism in Staphylococcus warneri
Subsystem of Staphylococcus_warneri (ChildrenGutMicrobialGEMs), a genome-scale metabolic model of Staphylococcus warneri. It holds 11 reactions.

1. L-1-Pyrroline-5-carboxylate:NAD+ oxidoreductase (rxn00503), EC 1.5.1.12
   2 H2O + NAD + 1-Pyrroline-5-carboxylate <-> H+ + NADH + L-Glutamate  (cytosol)

2. L-Glutamate:ammonia ligase (ADP-forming) (rxn00187), EC 6.3.1.2
   ATP + L-Glutamate + NH3 -> H+ + ADP + Phosphate + L-Glutamine  (cytosol)

3. L-Glutamine:D-fructose-6-phosphate aminotransferase (hexose (rxn00555), EC 2.6.1.16
   D-fructose-6-phosphate + L-Glutamine <-> L-Glutamate + D-Glucosamine phosphate  (cytosol)

4. L-Aspartate:2-oxoglutarate aminotransferase (rxn00260), EC 2.6.1.1
   L-Aspartate + 2-Oxoglutarate <-> Oxaloacetate + L-Glutamate  (cytosol)

5. L-Glutamate:NADP+ oxidoreductase (transaminating) (rxn00085), EC 1.4.1.13
   NADP + 2 L-Glutamate <-> H+ + NADPH + L-Glutamine + 2-Oxoglutarate  (cytosol)

6. L-Glutamate:NAD+ oxidoreductase (deaminating) (rxn00182), EC 1.4.1.2
   H2O + NAD + L-Glutamate <-> H+ + NADH + NH3 + 2-Oxoglutarate  (cytosol)

7. L-Alanine:NAD+ oxidoreductase (deaminating) (rxn00278), EC 1.4.1.1
   H2O + NAD + L-Alanine <-> H+ + NADH + NH3 + Pyruvate  (cytosol)

8. N-(L-Argininosuccinate) arginie-lyase (rxn00802), EC 4.3.2.1
   L-Argininosuccinate <-> Fumarate + L-Arginine  (cytosol)

9. L-Citrulline:L-aspartate ligase (AMP-forming) (rxn01434), EC 6.3.4.5
   ATP + L-Aspartate + Citrulline <-> L-Argininosuccinate + AMP + PPi  (cytosol)

10. L-Asparagine amidohydrolase (rxn00342), EC 3.5.1.1
   H2O + L-Asparagine -> L-Aspartate + NH3  (cytosol)

11. L-Aspartate:ammonia ligase (AMP-forming) (rxn00340), EC 6.3.1.1
   ATP + L-Aspartate + NH3 -> AMP + PPi + L-Asparagine  (cytosol)
   Genes: unknown gene